blankName (QuantitativeBiology/ai-hackathon-humangem): Xenobiotics metabolism
Organism: Homo sapiens
158 reactions and 110 genes.

1. Benzpyrene, NADPH:oxygen oxidoreductase (RH-hydroxylating or -epoxidizing) (MAR06992), EC 1.14.14.1
   benzo[a]pyrene + H+ + NADPH + O2 => benzo[a]pyrene-9,10-oxide + H2O + NADP+  (cytosol)
   Genes: CYP3A43 or CYP3A5 or CYP2C18 or CYP1B1 or CYP2C9 or CYP2C8 or CYP1A1 or CYP3A4 or CYP3A7 or CYP2C19

2. MAR06997
   benzo[a]pyrene-9,10-oxide => 9-hydroxybenzo[a]pyrene  (cytosol)

3. 9-hydroxybenzo[a]pyrene, NADPH:oxygen oxidoreductase (RH-hydroxylating or -epoxidizing) (MAR07000), EC 1.14.14.1
   9-hydroxybenzo[a]pyrene + H+ + NADPH + O2 => 9-hydroxybenzo[a]pyrene-4,5-oxide + H2O + NADP+  (cytosol)
   Genes: CYP3A43 or CYP3A5 or CYP2C18 or CYP1B1 or CYP2C9 or CYP2C8 or CYP1A1 or CYP3A4 or CYP3A7 or CYP2C19

4. Microsomal Epoxide Hydrolase (MAR04033), EC 3.3.2.9
   benzo[a]pyrene-9,10-oxide + H2O => 2 H+ + Benzo[A]Pyrene-9,10-Diol  (cytosol)
   Genes: EPHX2

5. Benzpyrene,NADPH:oxygen oxidoreductase (RH-hydroxylating or -epoxidizing) (MAR06993), EC 1.14.14.1
   benzo[a]pyrene + H+ + NADPH + O2 => benzo[a]pyrene-7,8-oxide + H2O + NADP+  (cytosol)
   Genes: CYP3A43 or CYP3A5 or CYP2C18 or CYP1B1 or CYP2C9 or CYP2C8 or CYP1A1 or CYP3A4 or CYP3A7 or CYP2C19

6. benzo[a]pyrene-7,8-oxide hydrolase (MAR06996), EC 3.3.2.9
   benzo[a]pyrene-7,8-oxide + H2O <=> benzo[a]pyrene-7,8-diol  (cytosol)
   Genes: EPHX1

7. 7,8-dihydro-7-hydroxy-8-S-glutathionyl-benzo[a]pyrene hydrolase (MAR06998), EC 2.5.1.18
   benzo[a]pyrene-7,8-diol + GSH + H+ => 7,8-dihydro-7-hydroxy-8-S-glutathionyl-benzo[a]pyrene + H2O  (cytosol)
   Genes: MGST1 or GSTO2 or GSTP1 or MGST2 or GSTM1 or GSTM5 or GSTM3 or MGST3 or GSTO1 or GSTM4 or GSTA4 or GSTA3 or GSTA5 or GSTK1 or GSTM2 or GSTA1 or GSTA2

8. benzo[a]pyrene-7,8-diol, NADPH:oxygen oxidoreductase (RH-hydroxylating or -epoxidizing) (MAR06999), EC 1.14.14.1
   benzo[a]pyrene-7,8-diol + H+ + NADPH + O2 => benzo[a]pyrene-7,8-dihydrodiol-9,10-oxide + H2O + NADP+  (cytosol)
   Genes: CYP3A43 or CYP3A5 or CYP2C18 or CYP1B1 or CYP2C9 or CYP2C8 or CYP1A1 or CYP3A4 or CYP3A7 or CYP2C19

9. benzpyrene,NADPH:oxygen oxidoreductase (RH-hydroxylating or -epoxidizing) (MAR06994), EC 1.14.14.1
   benzo[a]pyrene + H+ + NADPH + O2 => benzo[a]pyrene-4,5-oxide + H2O + NADP+  (cytosol)
   Genes: CYP3A43 or CYP3A5 or CYP2C18 or CYP1B1 or CYP2C9 or CYP2C8 or CYP1A1 or CYP3A4 or CYP3A7 or CYP2C19

10. 4,5-dihydro-4-hydroxy-5-S-glutathionyl-benzo[a]pyrene glutathione-lyase (epoxide-forming) (MAR06995), EC 2.5.1.18
   4,5-dihydro-4-hydroxy-5-S-glutathionyl-benzo[a]pyrene <=> benzo[a]pyrene-4,5-oxide + GSH + H+  (cytosol)
   Genes: MGST1 or GSTO2 or GSTP1 or MGST2 or GSTM1 or GSTM5 or GSTM3 or MGST3 or GSTO1 or GSTM4 or GSTA4 or GSTA3 or GSTA5 or GSTK1 or GSTM2 or GSTA1 or GSTA2

11. Microsomal Epoxide Hydrolase (MAR04027), EC 3.3.2.9
   benzo[a]pyrene-4,5-oxide + H2O => 2 H+ + Benzo[A]Pyrene-4,5-Diol  (cytosol)
   Genes: EPHX2

12. (1R)-hydroxy-(2R)-glutathionyl-1,2-dihydronaphthalene glutathione-lyase (epoxide-forming) (MAR07003), EC 2.5.1.18
   (1R,2S)-naphthalene 1,2-oxide + GSH => (1R)-hydroxy-(2R)-glutathionyl-1,2-dihydronaphthalene + H+  (cytosol)
   Genes: MGST1 or GSTO2 or GSTP1 or MGST2 or GSTM1 or GSTM5 or GSTM3 or MGST3 or GSTO1 or GSTM4 or GSTA4 or GSTA3 or GSTA5 or GSTK1 or GSTM2 or GSTA1 or GSTA2

13. (1S)-hydroxy-(2S)-glutathionyl-1,2-dihydronaphthalene glutathione-lyase (epoxide-forming) (MAR07013), EC 2.5.1.18
   (1S,2R)-naphthalene 1,2-oxide + GSH => (1S)-hydroxy-(2S)-glutathionyl-1,2-dihydronaphthalene + H+  (cytosol)
   Genes: MGST1 or GSTO2 or GSTP1 or MGST2 or GSTM1 or GSTM5 or GSTM3 or MGST3 or GSTO1 or GSTM4 or GSTA4 or GSTA3 or GSTA5 or GSTK1 or GSTM2 or GSTA1 or GSTA2

14. glutathione-S-transferase (MAR07022), EC 2.5.1.18
   aflatoxin B1-exo-8,9-epoxide + GSH + H+ => aflatoxin B1-exo-8,9-epoxide-GSH  (cytosol)
   Genes: MGST1 or GSTO2 or GSTP1 or MGST2 or GSTM1 or GSTM5 or GSTM3 or MGST3 or GSTO1 or GSTM4 or GSTA4 or GSTA3 or GSTA5 or GSTK1 or GSTM2 or GSTA1 or GSTA2

15. trichloroethene:glutathione S-(1,2-dichlorovinyl)transferase (MAR07029), EC 2.5.1.18
   GSH + trichloroethene => hydrochloride + S-(1,2-dichlorovinyl)glutathione  (cytosol)
   Genes: MGST1 or GSTO2 or GSTP1 or MGST2 or GSTM1 or GSTM5 or GSTM3 or MGST3 or GSTO1 or GSTM4 or GSTA4 or GSTA3 or GSTA5 or GSTK1 or GSTM2 or GSTA1 or GSTA2

16. 3,4-dihydro-3-hydroxy-4-S-glutathionyl bromobenzene glutathione-lyase (epoxide-forming) (MAR07041), EC 2.5.1.18
   bromobenzene-3,4-oxide + GSH + H+ => 3,4-dihydro-3-hydroxy-4-S-glutathionyl bromobenzene  (cytosol)
   Genes: MGST1 or GSTO2 or GSTP1 or MGST2 or GSTM1 or GSTM5 or GSTM3 or MGST3 or GSTO1 or GSTM4 or GSTA4 or GSTA3 or GSTA5 or GSTK1 or GSTM2 or GSTA1 or GSTA2

17. 2,3-dihydro-2-S-glutathionyl-3-hydroxy bromobenzene glutathione-lyase (epoxide-forming) (MAR07050), EC 2.5.1.18
   bromobenzene-2,3-oxide + GSH + H+ => 2,3-dihydro-2-S-glutathionyl-3-hydroxy bromobenzene  (cytosol)
   Genes: MGST1 or GSTO2 or GSTP1 or MGST2 or GSTM1 or GSTM5 or GSTM3 or MGST3 or GSTO1 or GSTM4 or GSTA4 or GSTA3 or GSTA5 or GSTK1 or GSTM2 or GSTA1 or GSTA2

18. 1-nitro-5-hydroxy-6-glutathionyl-5,6-dihydronaphthalene glutathione-lyase (epoxide-forming) (MAR07079), EC 2.5.1.18
   1-nitronaphthalene-5,6-oxide + GSH + H+ => 1-nitro-5-hydroxy-6-glutathionyl-5,6-dihydronaphthalene  (cytosol)
   Genes: MGST1 or GSTO2 or GSTP1 or MGST2 or GSTM1 or GSTM5 or GSTM3 or MGST3 or GSTO1 or GSTM4 or GSTA4 or GSTA3 or GSTA5 or GSTK1 or GSTM2 or GSTA1 or GSTA2

19. 1-nitro-5-glutathionyl-6-hydroxy-5,6-dihydronaphthalene glutathione-lyase (epoxide-forming) (MAR07080), EC 2.5.1.18
   1-nitronaphthalene-5,6-oxide + GSH + H+ => 1-nitro-5-glutathionyl-6-hydroxy-5,6-dihydronaphthalene  (cytosol)
   Genes: MGST1 or GSTO2 or GSTP1 or MGST2 or GSTM1 or GSTM5 or GSTM3 or MGST3 or GSTO1 or GSTM4 or GSTA4 or GSTA3 or GSTA5 or GSTK1 or GSTM2 or GSTA1 or GSTA2

20. 1-nitro-7-hydroxy-8-glutathionyl-7,8-dihydronaphthalene glutathione-lyase (epoxide-forming) (MAR07083), EC 2.5.1.18
   1-nitronaphthalene-7,8-oxide + GSH + H+ => 1-nitro-7-hydroxy-8-glutathionyl-7,8-dihydronaphthalene  (cytosol)
   Genes: MGST1 or GSTO2 or GSTP1 or MGST2 or GSTM1 or GSTM5 or GSTM3 or MGST3 or GSTO1 or GSTM4 or GSTA4 or GSTA3 or GSTA5 or GSTK1 or GSTM2 or GSTA1 or GSTA2

21. 1-nitro-7-glutathionyl-8-hydroxy-7,8-dihydronaphthalene glutathione-lyase (epoxide-forming) (MAR07084), EC 2.5.1.18
   1-nitronaphthalene-7,8-oxide + GSH + H+ => 1-nitro-7-glutathionyl-8-hydroxy-7,8-dihydronaphthalene  (cytosol)
   Genes: MGST1 or GSTO2 or GSTP1 or MGST2 or GSTM1 or GSTM5 or GSTM3 or MGST3 or GSTO1 or GSTM4 or GSTA4 or GSTA3 or GSTA5 or GSTK1 or GSTM2 or GSTA1 or GSTA2

22. S-(2,2-dichloro-1-hydroxy)ethyl-glutathione 2,2-dichloroacetaldehyde-lyase (glutathione-forming) (MAR07089), EC 2.5.1.18
   2,2-dichloroacetaldehyde + GSH + H+ => S-(2,2-dichloro-1-hydroxy)ethyl glutathione  (cytosol)
   Genes: MGST1 or GSTO2 or GSTP1 or MGST2 or GSTM1 or GSTM5 or GSTM3 or MGST3 or GSTO1 or GSTM4 or GSTA4 or GSTA3 or GSTA5 or GSTK1 or GSTM2 or GSTA1 or GSTA2

23. 1,1-dichloroethylene-epoxide:glutathione S-(chloroepoxyethyl)transferase [2-(S-glutathionyl)acetyl-chloride-forming] (MAR07092), EC 2.5.1.18
   1,1-dichloroethylene epoxide + GSH => 2-(S-glutathionyl)acetyl chloride + hydrochloride  (cytosol)
   Genes: MGST1 or GSTO2 or GSTP1 or MGST2 or GSTM1 or GSTM5 or GSTM3 or MGST3 or GSTO1 or GSTM4 or GSTA4 or GSTA3 or GSTA5 or GSTK1 or GSTM2 or GSTA1 or GSTA2

24. 2-(S-glutathionyl)acetyl-chloride:glutathione 2-(S-glutathionyl)acetyltransferase (MAR07093), EC 2.5.1.18
   2-(S-glutathionyl)acetyl chloride + GSH => 2-(S-glutathionyl)acetyl glutathione + hydrochloride  (cytosol)
   Genes: MGST1 or GSTO2 or GSTP1 or MGST2 or GSTM1 or GSTM5 or GSTM3 or MGST3 or GSTO1 or GSTM4 or GSTA4 or GSTA3 or GSTA5 or GSTK1 or GSTM2 or GSTA1 or GSTA2

25. MAR07095
   2-(S-glutathionyl)acetyl glutathione + H2O => 2-S-glutathionyl acetate + GSH  (cytosol)

26. chloroacetyl-chloride:glutathione S-chloroacetyltransferase (MAR07097), EC 2.5.1.18
   chloroacetyl chloride + GSH => hydrochloride + S-(2-chloroacetyl)glutathione  (cytosol)
   Genes: MGST1 or GSTO2 or GSTP1 or MGST2 or GSTM1 or GSTM5 or GSTM3 or MGST3 or GSTO1 or GSTM4 or GSTA4 or GSTA3 or GSTA5 or GSTK1 or GSTM2 or GSTA1 or GSTA2

27. 2-bromoacetaldehyde:glutathione S-(formylmethyl)transferase (MAR07100), EC 2.5.1.18
   2-bromoacetaldehyde + GSH => 2 H+ + hydrobromic acid + S-(formylmethyl)glutathione  (cytosol)
   Genes: MGST1 or GSTO2 or GSTP1 or MGST2 or GSTM1 or GSTM5 or GSTM3 or MGST3 or GSTO1 or GSTM4 or GSTA4 or GSTA3 or GSTA5 or GSTK1 or GSTM2 or GSTA1 or GSTA2

28. MAR07106
   3 H+ + S-(formylmethyl)glutathione => S-(2-hydroxyethyl)glutathione  (cytosol)

29. 1,2-dibromoethane:glutathione ethylenetransferase (episulfonium-forming) (MAR07103)
   1,2-dibromoethane + GSH => glutathione episulfonium ion + 2 H+ + 2 hydrobromic acid  (cytosol)
   Genes: MGST1 or GSTO2 or GSTP1 or MGST2 or GSTT2B or GSTM1 or GSTM5 or GSTM3 or MGST3 or GSTO1 or GSTM4 or GSTA4 or GSTA3 or GSTA5 or GSTK1 or GSTM2 or GSTA1 or GSTA2

30. MAR07104
   glutathione episulfonium ion + H2O => S-(2-hydroxyethyl)glutathione  (cytosol)

31. MAR07094
   2-(S-glutathionyl)acetyl chloride + H2O => 2-S-glutathionyl acetate + chloride + H+  (cytosol)

32. chloride:hydrogen-peroxide oxidoreductase (hypochlorite-forming) (MAR06535), EC 1.11.1.7
   H2O + hypochlorite <=> chloride + H+ + H2O2  (cytosol)
   Genes: PRDX6 or EPX or PXDN or LPO
   Evidence: PMID 10753880

33. naphthalene, NADPH:oxygen oxidoreductase (RH-hydroxylating or -epoxidizing) (MAR07001), EC 1.14.14.1
   H+ + NADPH + naphthalene + O2 => (1R,2S)-naphthalene 1,2-oxide + H2O + NADP+  (cytosol)
   Genes: CYP3A43 or CYP3A5 or CYP2C18 or CYP1B1 or CYP2C9 or CYP2C8 or CYP1A1 or CYP3A4 or CYP3A7 or CYP2C19

34. (1R,2S)-naphthalene 1,2-oxide hydrolase (MAR07004), EC 3.3.2.9
   (1R,2S)-naphthalene 1,2-oxide + H2O => 1,2-dihydronaphthalene-1,2-diol  (cytosol)
   Genes: EPHX1

35. 1,2-Dihydronaphthalene-1,2-diol dehydrogenase (MAR07005), EC 1.3.1.20
   1,2-dihydronaphthalene-1,2-diol + NADP+ => H+ + NADPH + naphthalene-1,2-diol  (cytosol)
   Genes: DHDH or AKR1C2 or AKR1C1 or AKR1C3 or AKR1C4

36. MAR07006
   naphthalene-1,2-diol => 1,2-naphthoquinone + 2 H+  (cytosol)

37. 1,2-Dihydronaphthalene-1,2-diol, NADPH:oxygen oxidoreductase (RH-hydroxylating or -epoxidizing) (MAR07007)
   1,2-dihydronaphthalene-1,2-diol + H+ + NADPH + O2 => 1,2-dihydroxy-3,4-epoxy-1,2,3,4-tetrahydronaphthalene + H2O + NADP+  (cytosol)

38. MAR07008
   (1R,2S)-naphthalene 1,2-oxide => 1-naphthol  (cytosol)

39. MAR07009
   1-naphthol + H+ + NADPH + O2 => 1,4-dihydroxynaphthalene + H2O + NADP+  (cytosol)

40. MAR07010
   1,4-dihydroxynaphthalene => 1,4-naphthoquinone + 2 H+  (cytosol)

41. MAR07011
   (1R,2S)-naphthalene 1,2-oxide => 2-naphthol  (cytosol)

42. beta-Naphthol, NADPH:oxygen oxidoreductase (RH-hydroxylating or -epoxidizing) (MAR07012)
   2-naphthol + H+ + NADPH + O2 => H2O + NADP+ + naphthalene-1,2-diol  (cytosol)

43. Naphthalene, NADPH:oxygen oxidoreductase (RH-hydroxylating or -epoxidizing) (MAR07002), EC 1.14.14.1
   H+ + NADPH + naphthalene + O2 => (1S,2R)-naphthalene 1,2-oxide + H2O + NADP+  (cytosol)
   Genes: CYP3A43 or CYP3A5 or CYP2C18 or CYP1B1 or CYP2C9 or CYP2C8 or CYP1A1 or CYP3A4 or CYP3A7 or CYP2C19

44. (1S,2R)-naphthalene 1,2-oxide hydrolase (MAR07014), EC 3.3.2.9
   (1S,2R)-naphthalene 1,2-oxide + H2O => 1,2-dihydronaphthalene-1,2-diol  (cytosol)
   Genes: EPHX1

45. MAR07015
   (1S,2R)-naphthalene 1,2-oxide => 1-naphthol  (cytosol)

46. MAR07016
   (1S,2R)-naphthalene 1,2-oxide => 2-naphthol  (cytosol)

47. MAR07017, EC 1.14.14.1
   aflatoxin B1 + H+ + NADPH + O2 => aflatoxin Q1 + H2O + NADP+  (cytosol)
   Genes: CYP3A43 or CYP3A5 or CYP2C18 or CYP1B1 or CYP2C9 or CYP2C8 or CYP1A1 or CYP3A4 or CYP3A7 or CYP2C19

48. MAR07018, EC 1.14.14.1
   aflatoxin B1 + H+ + NADPH + O2 => aflatoxin M1 + H2O + NADP+  (cytosol)
   Genes: CYP1A2

49. MAR07019, EC 1.14.14.1
   aflatoxin M1 + H+ + NADPH + O2 <=> aflatoxin M1-8,9-epoxide + H2O + NADP+  (cytosol)
   Genes: CYP3A43 or CYP3A5 or CYP2C18 or CYP1B1 or CYP2C9 or CYP2C8 or CYP1A1 or CYP3A4 or CYP3A7 or CYP2C19

50. MAR07020, EC 1.14.14.1
   aflatoxin B1 + H+ + NADPH + O2 => aflatoxin B1-endo-8,9-epoxide + H2O + NADP+  (cytosol)
   Genes: CYP1A2

51. MAR07021, EC 1.14.14.1
   aflatoxin B1 + H+ + NADPH + O2 => aflatoxin B1-exo-8,9-epoxide + H2O + NADP+  (cytosol)
   Genes: CYP3A43 or CYP3A5 or CYP2C18 or CYP1B1 or CYP2C9 or CYP2C8 or CYP1A1 or CYP3A4 or CYP3A7 or CYP2C19

52. epoxide hydrolase (MAR07023), EC 3.3.2.9
   aflatoxin B1-exo-8,9-epoxide + H2O => aflatoxin B1 diol  (cytosol)
   Genes: EPHX1

53. MAR07024
   aflatoxin B1 diol => aflatoxin B1 dialdehyde + H+  (cytosol)

54. MAR07025, EC 1.1.1.11
   aflatoxin B1 dialdehyde + 2 H+ => 1,2,3,4-tetrahydro-alpha,7-dihydroxy-beta-(hydroxymethyl)-9-methoxy-3,4-dioxocyclopenta[c][1]benzopyran-6-propanal  (cytosol)
   Genes: AKR7A2 or AKR7A3

55. MAR07026, EC 1.1.1.11
   1,2,3,4-tetrahydro-alpha,7-dihydroxy-beta-(hydroxymethyl)-9-methoxy-3,4-dioxocyclopenta[c][1]benzopyran-6-propanal + 3 H+ => 6-[2,3-dihydroxy-1-(hydroxymethyl)propyl]-1,2-dihydro-7-hydroxy-9-methoxy-cyclopenta[c][1]benzopyran-3,4-dione  (cytosol)
   Genes: AKR7A2 or AKR7A3

56. MAR07027, EC 1.1.1.11
   aflatoxin B1 dialdehyde + 2 H+ => alpha-(1,2-dihydroxyethyl)-1,2,3,4-tetrahydro-7-hydroxy-9-methoxy-3,4-dioxocyclopenta[c][1]benzopyran-6-acetaldehyde  (cytosol)
   Genes: AKR7A2 or AKR7A3

57. MAR07028, EC 1.1.1.11
   alpha-(1,2-dihydroxyethyl)-1,2,3,4-tetrahydro-7-hydroxy-9-methoxy-3,4-dioxocyclopenta[c][1]benzopyran-6-acetaldehyde + 3 H+ => 6-[2,3-dihydroxy-1-(hydroxymethyl)propyl]-1,2-dihydro-7-hydroxy-9-methoxy-cyclopenta[c][1]benzopyran-3,4-dione  (cytosol)
   Genes: AKR7A2 or AKR7A3

58. trichloroethene, NADPH:oxygen oxidoreductase (RH-hydroxylating or -epoxidizing) (MAR07030), EC 1.14.14.1
   H+ + NADPH + O2 + trichloroethene => H2O + NADP+ + TAG epoxide  (cytosol)
   Genes: CYP3A43 or CYP3A5 or CYP2C18 or CYP1B1 or CYP2C9 or CYP2C8 or CYP1A1 or CYP3A4 or CYP3A7 or CYP2C19

59. MAR07031
   TAG epoxide => dichloroacetyl chloride  (cytosol)

60. MAR07032
   dichloroacetyl chloride + 2 NADPH + O2 => chloride + dichloroacetate + H2O + 2 NADP+  (cytosol)

61. trichloroethene, NADPH:oxygen oxidoreductase (RH-hydroxylating or -epoxidizing) (MAR07033), EC 1.14.14.1
   H+ + NADPH + O2 + trichloroethene => chloral + H2O + NADP+  (cytosol)
   Genes: CYP3A43 or CYP3A5 or CYP2C18 or CYP1B1 or CYP2C9 or CYP2C8 or CYP1A1 or CYP3A4 or CYP3A7 or CYP2C19

62. MAR07034
   chloral + H2O => chloral hydrate  (cytosol)

63. Chloral:NAD(P)+ oxidoreductase (MAR07035), EC 1.2.1.5
   chloral hydrate + NAD+ => 2 H+ + NADH + trichloroacetate  (cytosol)
   Genes: ALDH3B1 or ALDH3A1 or ALDH3B2 or ALDH1A3

64. MAR07037
   NADPH + trichloroacetate => chloride + dichloroacetate + NADP+  (cytosol)

65. trichloroethanol:NAD+ oxidoreductase (MAR07038), EC 1.1.1.1
   chloral hydrate + H+ + NADH => H2O + NAD+ + trichloroethanol  (cytosol)
   Genes: ADHFE1 or ADH6 or ADH1A or ADH7 or ADH1B or ADH5 or ADH4 or ADH1C

66. trichloroethanol, NADPH:oxygen oxidoreductase (RH-hydroxylating or -epoxidizing) (MAR07036), EC 1.14.14.1
   H+ + 2 NADPH + 2 O2 + trichloroethanol => 3 H2O + 2 NADP+ + trichloroacetate  (cytosol)
   Genes: CYP3A43 or CYP3A5 or CYP2C18 or CYP1B1 or CYP2C9 or CYP2C8 or CYP1A1 or CYP3A4 or CYP3A7 or CYP2C19

67. UDP-glucuronate beta-D-glucuronosyltransferase (MAR07039), EC 2.4.1.17
   trichloroethanol + UDP-glucuronate => H+ + trichloroethanol glucuronide + UDP  (cytosol)
   Genes: UGT2B10 or UGT2A3 or UGT2B28 or UGT3A1 or UGT2B4 or UGT1A6 or UGT3A2 or UGT2B7 or UGT2A1 or UGT2B15 or UGT2B17 or UGT2B11 or UGT1A5 or UGT1A9 or UGT1A1 or UGT1A8 or UGT1A10 or UGT1A3 or UGT1A7 or UGT1A4

68. bromobenzene, NADPH:oxygen oxidoreductase (RH-hydroxylating or -epoxidizing) (MAR07040), EC 1.14.14.1
   bromobenzene + H+ + NADPH + O2 => bromobenzene-3,4-oxide + H2O + NADP+  (cytosol)
   Genes: CYP3A43 or CYP3A5 or CYP2C18 or CYP1B1 or CYP2C9 or CYP2C8 or CYP1A1 or CYP3A4 or CYP3A7 or CYP2C19

69. bromobenzene-3,4-oxide hydrolase (MAR07042), EC 3.3.2.9
   bromobenzene-3,4-oxide + H2O => bromobenzene-3,4-dihydrodiol  (cytosol)
   Genes: EPHX1

70. MAR07047
   bromobenzene-3,4-dihydrodiol => 4-bromocatechol + 2 H+  (cytosol)

71. MAR07046
   4-bromocatechol => 4-bromo-3,5-cyclohexadiene-1,2-dione + 2 H+  (cytosol)

72. MAR07043
   bromobenzene-3,4-oxide => 4-bromophenol  (cytosol)

73. 4-bromophenol, NADPH:oxygen oxidoreductase (RH-hydroxylating or -epoxidizing) (MAR07044), EC 1.14.14.1
   4-bromophenol + H+ + NADPH + O2 => 4-bromophenol-2,3-epoxide + H2O + NADP+  (cytosol)
   Genes: CYP2E1

74. MAR07045
   4-bromophenol-2,3-epoxide => 4-bromocatechol  (cytosol)

75. bromobenzene, NADPH:oxygen oxidoreductase (RH-hydroxylating or -epoxidizing) (MAR07048), EC 1.14.14.1
   bromobenzene + H+ + NADPH + O2 <=> bromobenzene-2,3-oxide + H2O + NADP+  (cytosol)
   Genes: CYP3A43 or CYP3A5 or CYP2C18 or CYP1B1 or CYP2C9 or CYP2C8 or CYP1A1 or CYP3A4 or CYP3A7 or CYP2C19

76. MAR07049
   2-bromophenol <=> bromobenzene-2,3-oxide  (cytosol)

77. bromobenzene-2,3-oxide hydrolase (MAR07051), EC 3.3.2.9
   bromobenzene-2,3-oxide + H2O => bromobenzene-2,3-dihydrodiol  (cytosol)
   Genes: EPHX1

78. MAR07052, EC 1.14.14.1
   7,12-dimethylbenz[a]anthracene + H+ + NADPH + O2 => 1a,11b-dihydro-4,9-dimethylbenz[a]anthra[3,4-b]oxirene + H2O + NADP+  (cytosol)
   Genes: CYP1B1

79. microsomal epoxide hydrolase (MAR07055), EC 3.3.2.9
   1a,11b-dihydro-4,9-dimethylbenz[a]anthra[3,4-b]oxirene + H2O => trans-3,4-dihydro-3,4-dihydroxy-7,12-dimethylbenz[a]anthracene  (cytosol)
   Genes: EPHX1

80. MAR07056, EC 1.14.14.1
   H+ + NADPH + O2 + trans-3,4-dihydro-3,4-dihydroxy-7,12-dimethylbenz[a]anthracene => (1aalpha,2beta,3alpha,11calpha)-1a,2,3,11c-tetrahydro-6,11-dimethylbenzo[6,7]phenanthro[3,4-b]oxirene-2,3-diol + H2O + NADP+  (cytosol)
   Genes: CYP3A43 or CYP3A5 or CYP2C18 or CYP1B1 or CYP2C9 or CYP2C8 or CYP1A1 or CYP3A4 or CYP3A7 or CYP2C19

81. MAR07053, EC 1.14.14.1
   7,12-dimethylbenz[a]anthracene + H+ + NADPH + O2 => 7-hydroxymethyl-12-methylbenz[a]anthracene + H2O + NADP+  (cytosol)
   Genes: CYP3A43 or CYP3A5 or CYP2C18 or CYP1B1 or CYP2C9 or CYP2C8 or CYP1A1 or CYP3A4 or CYP3A7 or CYP2C19

82. 3'-phosphoadenylyl-sulfate:7-hydroxymethyl-12-methylbenz[a]anthracene sulfotransferase (MAR07057), EC 2.8.2.14
   7-hydroxymethyl-12-methylbenz[a]anthracene + PAPS => 7-hydroxymethyl-12-methylbenz[a]anthracene sulfate + PAP  (cytosol)
   Genes: SULT2A1

83. MAR07054, EC 1.14.14.1
   7,12-dimethylbenz[a]anthracene + H+ + NADPH + O2 => 7,12-dimethylbenz[a]anthracene 5,6-oxide + H2O + NADP+  (cytosol)
   Genes: CYP3A43 or CYP3A5 or CYP2C18 or CYP1B1 or CYP2C9 or CYP2C8 or CYP1A1 or CYP3A4 or CYP3A7 or CYP2C19

84. microsomal epoxide hydrolase (MAR07058), EC 3.3.2.9
   7,12-dimethylbenz[a]anthracene 5,6-oxide + H2O => trans-5,6-dihydro-5,6-dihydroxy-7,12-dimethylbenz[a]anthracene  (cytosol)
   Genes: EPHX1

85. carbonyl reductase (MAR07059), EC 1.1.1.146, 1.1.1.184, 1.3.1.20
   4-(n-nitrosomethylamino)-1-(3-pyridyl)-1-butanone + H+ + NADPH => 4-(methylnitrosamino)-1-(3-pyridyl)-1-butanol + NADP+  (cytosol)
   Genes: DHDH or HSD11B1 or AKR1C2 or CBR1 or CBR3 or AKR1C1 or AKR1C3 or AKR1C4

86. MAR07063
   4-(methylnitrosamino)-1-(3-pyridyl)-1-butanol + H+ + NADPH + O2 => 1-(methylnitrosoamino)-4-(3-pyridinyl)-1,4-butanediol + H2O + NADP+  (cytosol)
   Genes: CYP2A13

87. MAR07073
   1-(methylnitrosoamino)-4-(3-pyridinyl)-1,4-butanediol => 5-(3-pyridyl)-2-hydroxytetrahydrofuran + N-nitrosomethanamine  (cytosol)

88. MAR07074
   5-(3-pyridyl)-2-hydroxytetrahydrofuran + NADPH + O2 => gamma-hydroxy-3-pyridinebutanoate + H2O + NADP+  (cytosol)

89. MAR07064
   4-(methylnitrosamino)-1-(3-pyridyl)-1-butanol + H+ + NADPH + O2 => alpha-[3-[(hydroxymethyl)nitrosoamino]propyl]-3-pyridinemethanol + H2O + NADP+  (cytosol)
   Genes: CYP2A13

90. MAR07077
   alpha-[3-[(hydroxymethyl)nitrosoamino]propyl]-3-pyridinemethanol => alpha-[3-(nitrosoamino)propyl]-3-pyridinemethanol + formaldehyde  (cytosol)

91. MAR07075
   alpha-[3-(nitrosoamino)propyl]-3-pyridinemethanol => 1-(3-pyridinyl)-1,4-butanediol + nitrogen  (cytosol)

92. MAR07076
   1-(3-pyridinyl)-1,4-butanediol + NADPH + O2 => gamma-hydroxy-3-pyridinebutanoate + 2 H+ + H2O + NADP+  (cytosol)

93. MAR07065, EC 2.4.1.17
   4-(methylnitrosamino)-1-(3-pyridyl)-1-butanol + UDP-glucuronate => 4-(methylnitrosamino)-1-(3-pyridyl)-1-butanol glucuronide + UDP  (cytosol)
   Genes: UGT2B10 or UGT2A3 or UGT2B28 or UGT3A1 or UGT2B4 or UGT1A6 or UGT3A2 or UGT2B7 or UGT2A1 or UGT2B15 or UGT2B17 or UGT2B11 or UGT1A5 or UGT1A9 or UGT1A1 or UGT1A8 or UGT1A10 or UGT1A3 or UGT1A7 or UGT1A4

94. MAR07066, EC 2.4.1.17
   4-(methylnitrosamino)-1-(3-pyridyl)-1-butanol + UDP-glucuronate => NNAL-N-glucuronide + UDP  (cytosol)
   Genes: UGT2B10 or UGT2A3 or UGT2B28 or UGT3A1 or UGT2B4 or UGT1A6 or UGT3A2 or UGT2B7 or UGT2A1 or UGT2B15 or UGT2B17 or UGT2B11 or UGT1A5 or UGT1A9 or UGT1A1 or UGT1A8 or UGT1A10 or UGT1A3 or UGT1A7 or UGT1A4

95. MAR07067
   4-(methylnitrosamino)-1-(3-pyridyl)-1-butanol + H+ + NADPH + O2 => 4-(methylnitrosamino)-1-(3-pyridyl-N-oxide)-1-butanol + H2O + NADP+  (cytosol)

96. MAR07060, EC 1.14.14.1
   4-(n-nitrosomethylamino)-1-(3-pyridyl)-1-butanone + H+ + NADPH + O2 => 4-[(hydroxymethyl)nitrosoamino]-1-(3-pyridinyl)-1-butanone + H2O + NADP+  (cytosol)
   Genes: CYP3A43 or CYP3A5 or CYP2C18 or CYP1B1 or CYP2C9 or CYP2C8 or CYP1A1 or CYP3A4 or CYP3A7 or CYP2C19

97. MAR07068
   4-[(hydroxymethyl)nitrosoamino]-1-(3-pyridinyl)-1-butanone => 4-(nitrosoamino)-1-(3-pyridinyl)-1-butanone + formaldehyde  (cytosol)

98. MAR07069
   4-(nitrosoamino)-1-(3-pyridinyl)-1-butanone => 4-hydroxy-1-(3-pyridinyl)-1-butanone + nitrogen  (cytosol)

99. MAR07070
   4-hydroxy-1-(3-pyridinyl)-1-butanone + NADPH + O2 => 3-succinoylpyridine + H+ + H2O + NADP+  (cytosol)

100. MAR07061, EC 1.14.14.1
   4-(n-nitrosomethylamino)-1-(3-pyridyl)-1-butanone + H+ + NADPH + O2 => 4-hydroxy-4-(methylnitrosoamino)-1-(3-pyridinyl)-1-butanone + H2O + NADP+  (cytosol)
   Genes: CYP2D6 or CYP2E1 or CYP2A13 or CYP2A7 or CYP2A6

101. MAR07071
   4-hydroxy-4-(methylnitrosoamino)-1-(3-pyridinyl)-1-butanone => 4-oxo-1-(3-pyridyl)-1-butanone + N-nitrosomethanamine  (cytosol)

102. MAR07072
   4-oxo-1-(3-pyridyl)-1-butanone + H+ + NADPH + O2 => 3-succinoylpyridine + H2O + NADP+  (cytosol)

103. MAR07062
   4-(n-nitrosomethylamino)-1-(3-pyridyl)-1-butanone + H+ + NADPH + O2 => 4-(methylnitrosamino)-1-(1-oxido-3-pyridinyl)-1-butanone + H2O + NADP+  (cytosol)

104. 1-nitronaphthalene, NADPH:oxygen oxidoreductase (RH-hydroxylating or -epoxidizing) (MAR07078), EC 1.14.14.1
   1-nitronaphthalene + 2 H+ + NADPH + O2 => 1-nitronaphthalene-5,6-oxide + H2O + NADP+  (cytosol)
   Genes: CYP3A43 or CYP3A5 or CYP2C18 or CYP1B1 or CYP2C9 or CYP2C8 or CYP1A1 or CYP3A4 or CYP3A7 or CYP2C19

105. 1-nitronaphthalene-5,6-oxide hydrolase (MAR07081), EC 3.3.2.9
   1-nitronaphthalene-5,6-oxide + H2O => 1-nitro-5,6-dihydroxy-dihydronaphthalene  (cytosol)
   Genes: EPHX1

106. 1-nitronaphthalene, NADPH:oxygen oxidoreductase (RH-hydroxylating or -epoxidizing) (MAR07082), EC 1.14.14.1
   1-nitronaphthalene + 2 H+ + NADPH + O2 => 1-nitronaphthalene-7,8-oxide + H2O + NADP+  (cytosol)
   Genes: CYP3A43 or CYP3A5 or CYP2C18 or CYP1B1 or CYP2C9 or CYP2C8 or CYP1A1 or CYP3A4 or CYP3A7 or CYP2C19

107. MAR07085
   1-nitronaphthalene + 3 H+ => 1-nitrosonaphthalene + H2O  (cytosol)

108. MAR07086
   1-nitrosonaphthalene + 2 H+ => N-hydroxy-1-aminonaphthalene  (cytosol)

109. MAR07087
   2 H+ + N-hydroxy-1-aminonaphthalene => 1-naphthylamine + H2O  (cytosol)

110. 1,1-dichloroethylene, NADPH:oxygen oxidoreductase (RH-hydroxylating or -epoxidizing) (MAR07088), EC 1.14.14.1
   1,1-dichloroethylene + H+ + NADPH + O2 => 2,2-dichloroacetaldehyde + H2O + NADP+  (cytosol)
   Genes: CYP3A43 or CYP3A5 or CYP2C18 or CYP1B1 or CYP2C9 or CYP2C8 or CYP1A1 or CYP3A4 or CYP3A7 or CYP2C19

111. MAR07090
   2,2-dichloroacetaldehyde + H2O => 2,2-dichloro-1,1-ethanediol  (cytosol)

112. 1,1-dichloroethylene, NADPH:oxygen oxidoreductase (RH-hydroxylating or -epoxidizing) (MAR07091), EC 1.14.14.1
   1,1-dichloroethylene + H+ + NADPH + O2 => 1,1-dichloroethylene epoxide + H2O + NADP+  (cytosol)
   Genes: CYP3A43 or CYP3A5 or CYP2C18 or CYP1B1 or CYP2C9 or CYP2C8 or CYP1A1 or CYP3A4 or CYP3A7 or CYP2C19

113. 1,1-dichloroethylene, NADPH:oxygen oxidoreductase (RH-hydroxylating or -epoxidizing) (MAR07096), EC 1.14.14.1
   1,1-dichloroethylene + H+ + NADPH + O2 => chloroacetyl chloride + H2O + NADP+  (cytosol)
   Genes: CYP3A43 or CYP3A5 or CYP2C18 or CYP1B1 or CYP2C9 or CYP2C8 or CYP1A1 or CYP3A4 or CYP3A7 or CYP2C19

114. MAR07098
   chloroacetyl chloride + H2O => chloride + chloroacetic acid + 2 H+  (cytosol)

115. 1,2-dibromoethane,NADPH:oxygen oxidoreductase (RH-hydroxylating or -epoxidizing) (MAR07099), EC 1.14.14.1
   1,2-dibromoethane + NADPH + O2 => 2-bromoacetaldehyde + H2O + hydrobromic acid + NADP+  (cytosol)
   Genes: CYP2E1

116. MAR07688, EC 2.8.2.1
   PAPS + PNP => 4-nitrophenyl-sulfate + H+ + PAP  (cytosol)
   Genes: SULT1A1 or SULT1A2 or SULT1A4 or SULT1A3

117. MAR08032, EC 1.14.13.-
   debrisoquin + H+ + NADPH + O2 => 4-hydroxy-debrisoquine + H2O + NADP+  (cytosol)
   Genes: CYP2C9 or CYP2C19

118. MAR08034, EC 1.14.13.-
   H+ + NADPH + O2 + PNP => 4-nitrocatechol + H2O + NADP+  (cytosol)
   Genes: CYP2E1

119. MAR08036, EC 1.14.15.3
   H+ + lauric acid + NADPH + O2 => 12-hydroxydodecanoic acid + H2O + NADP+  (cytosol)
   Genes: CYP4A22 or CYP4A11

120. MAR08037, EC 1.14.15.3
   H+ + myristic acid + NADPH + O2 => 14-hydroxytetradecanoic acid + H2O + NADP+  (cytosol)
   Genes: CYP4A22 or CYP4A11

121. Hexadecanoic acid:fatty acid omega-hydroxylase (MAR08038), EC 1.14.15.3
   H+ + NADPH + O2 + palmitate => 16-hydroxyhexadecanoic acid + H2O + NADP+  (cytosol)
   Genes: CYP4A22 or CYP4A11

122. MAR08040, EC 1.14.14.1
   coumarin + H+ + NADPH + O2 => H2O + NADP+ + umbelliferone  (cytosol)
   Genes: CYP2A13 or CYP2A7 or CYP2A6

123. MAR08043, EC 1.14.14.1
   antipyrine + H+ + NADPH + 0.5 O2 => edaravone + methanol + NADP+  (cytosol)
   Genes: CYP2C18

124. MAR08046, EC 1.14.13.-
   H+ + NADPH + O2 + omeprazole => 5-hydroxy-omeprazole + H2O + NADP+  (cytosol)
   Genes: CYP2C19

125. MAR08049, EC 1.14.14.1
   H+ + NADPH + O2 + paclitaxel => 6-hydroxypaclitaxel + H2O + NADP+  (cytosol)
   Genes: CYP2C8

126. MAR08052, EC 1.14.13.-
   H+ + NADPH + O2 + tolbutamide => 4-hydroxy-tolbutamide + H2O + NADP+  (cytosol)
   Genes: CYP2C9

127. MAR08055, EC 1.14.13.32
   H+ + NADPH + nifedipine + O2 => H2O + hydroxy-nifedipine + NADP+  (cytosol)
   Genes: CYP3A4

128. MAR08059, EC 1.14.14.1
   ebastine + H+ + NADPH + O2 => H2O + hydroxylated-ebastine + NADP+  (endoplasmic reticulum)
   Genes: CYP4F12

129. MAR08596, EC 1.14.13.80
   H+ + limonene + NADPH + O2 => (-)-trans-carveol + H2O + NADP+  (cytosol)
   Genes: CYP2C9 or CYP2C19

130. MAR08598
   H+ + limonene + NADPH + O2 => H2O + NADP+ + perillyl alcohol  (cytosol)
   Genes: CYP2C9 or CYP2C19

131. MAR08601
   (+)-alpha-pinene + H+ + NADPH + O2 => alpha-pinene-oxide + H2O + NADP+  (cytosol)
   Genes: CYP2C9 or CYP2C19

132. MAR06536, EC 1.11.1.7
   H+ + hypochlorite + nitrite <=> H2O + nitryl-chloride  (cytosol)
   Genes: PRDX6 or EPX or PXDN or LPO
   Evidence: PMID 9450756

133. 4-nitrophenyl phosphate phosphohydrolase (MAR09569), EC 3.1.3.1, 3.1.3.2, 3.1.3.41
   4-nitrophenyl-phosphate + H2O => Pi + PNP  (extracellular)
   Genes: ALDH3B1 or ACP3 or ACP5 or ACP2 or ACP4 or PXYLP1 or ALPL or ACP6 or ALPP or ALPG or ALPI or ALDH1A3
   Evidence: PMID 11797369, 1730777, 388794

134. Unspecific Monooxygenase (MAR04017), EC 1.14.14.1
   benzo[a]pyrene + H+ + NADPH + O2 => H2O + NADP+ + Benzo[A]Pyrene-2,3-Oxide  (cytosol)

135. Microsomal Epoxide Hydrolase (MAR04021), EC 3.3.2.9
   H2O + Benzo[A]Pyrene-2,3-Oxide => Benzo[A]Pyrene-2,3-Diol  (cytosol)
   Genes: EPHX2

136. Unspecific Monooxygenase (MAR04019), EC 1.14.14.1
   H+ + NADPH + O2 + benzo[a]pyrene => H2O + NADP+ + Benzo[A]Pyrene-2,3-Oxide  (endoplasmic reticulum)
   Genes: CYP3A43 or CYP2D6 or CYP3A5 or CYP2C18 or CYP2E1 or CYP2J2 or CYP19A1 or CYP1B1 or CYP2C9 or CYP2C8 or CYP1A1 or CYP1A2 or CYP4B1 or CYP3A4 or CYP3A7 or CYP2S1 or CYP4F11 or CYP4Z1 or CYP4F12 or CYP4X1 or CYP4F8 or CYP2B6 or CYP2F1 or CYP2A13 or CYP2A7 or CYP2A6

137. Microsomal Epoxide Hydrolase (MAR04023), EC 3.3.2.9
   H2O + Benzo[A]Pyrene-2,3-Oxide => Benzo[A]Pyrene-2,3-Diol  (endoplasmic reticulum)
   Genes: EPHX1

138. Microsomal Epoxide Hydrolase (MAR04025), EC 3.3.2.9
   H2O + Benzo[A]Pyrene-2,3-Oxide => Benzo[A]Pyrene-2,3-Diol  (peroxisome)
   Genes: EPHX2

139. Microsomal Epoxide Hydrolase (MAR04029), EC 3.3.2.9
   H2O + benzo[a]pyrene-4,5-oxide => 2 H+ + Benzo[A]Pyrene-4,5-Diol  (endoplasmic reticulum)
   Genes: EPHX1

140. Microsomal Epoxide Hydrolase (MAR04031), EC 3.3.2.9
   H2O + benzo[a]pyrene-4,5-oxide => 2 H+ + Benzo[A]Pyrene-4,5-Diol  (peroxisome)
   Genes: EPHX2

141. Microsomal Epoxide Hydrolase (MAR04035), EC 3.3.2.9
   H2O + benzo[a]pyrene-9,10-oxide => 2 H+ + Benzo[A]Pyrene-9,10-Diol  (endoplasmic reticulum)
   Genes: EPHX1

142. Microsomal Epoxide Hydrolase (MAR04037), EC 3.3.2.9
   H2O + benzo[a]pyrene-9,10-oxide => 2 H+ + Benzo[A]Pyrene-9,10-Diol  (peroxisome)
   Genes: EPHX2

143. Unspecific Monooxygenase (MAR04039), EC 1.14.14.1
   7,12-dimethylbenz[a]anthracene + H+ + NADPH + O2 => H2O + NADP+ + 7,12-Dimethylbenz[A]Anthracene-3,4-Oxide  (cytosol)

144. Microsomal Epoxide Hydrolase (MAR04043), EC 3.3.2.9
   H2O + 7,12-Dimethylbenz[A]Anthracene-3,4-Oxide => 7,12-Dimethylbenz[A]Anthracene-3,4-Diol  (cytosol)
   Genes: EPHX2

145. Unspecific Monooxygenase (MAR04049), EC 1.14.14.1
   H+ + NADPH + O2 + 7,12-Dimethylbenz[A]Anthracene-3,4-Diol => H2O + NADP+ + 7,12-Dimethylbenz[A]Anthracene-3,4-Diol-1,2-Epoxide  (cytosol)

146. Unspecific Monooxygenase (MAR04041), EC 1.14.14.1
   H+ + NADPH + O2 + 7,12-dimethylbenz[a]anthracene => H2O + NADP+ + 7,12-Dimethylbenz[A]Anthracene-3,4-Oxide  (endoplasmic reticulum)
   Genes: CYP3A43 or CYP2D6 or CYP3A5 or CYP2C18 or CYP2E1 or CYP2J2 or CYP19A1 or CYP1B1 or CYP2C9 or CYP2C8 or CYP1A1 or CYP1A2 or CYP4B1 or CYP3A4 or CYP3A7 or CYP2S1 or CYP4F11 or CYP4Z1 or CYP4F12 or CYP4X1 or CYP4F8 or CYP2B6 or CYP2F1 or CYP2A13 or CYP2A7 or CYP2A6

147. Microsomal Epoxide Hydrolase (MAR04045), EC 3.3.2.9
   H2O + 7,12-Dimethylbenz[A]Anthracene-3,4-Oxide => 7,12-Dimethylbenz[A]Anthracene-3,4-Diol  (endoplasmic reticulum)
   Genes: EPHX1

148. Unspecific Monooxygenase (MAR04051), EC 1.14.14.1
   H+ + NADPH + O2 + 7,12-Dimethylbenz[A]Anthracene-3,4-Diol => H2O + NADP+ + 7,12-Dimethylbenz[A]Anthracene-3,4-Diol-1,2-Epoxide  (endoplasmic reticulum)
   Genes: CYP3A43 or CYP2D6 or CYP3A5 or CYP2C18 or CYP2E1 or CYP2J2 or CYP19A1 or CYP1B1 or CYP2C9 or CYP2C8 or CYP1A1 or CYP1A2 or CYP4B1 or CYP3A4 or CYP3A7 or CYP2S1 or CYP4F11 or CYP4Z1 or CYP4F12 or CYP4X1 or CYP4F8 or CYP2B6 or CYP2F1 or CYP2A13 or CYP2A7 or CYP2A6

149. Microsomal Epoxide Hydrolase (MAR04047), EC 3.3.2.9
   H2O + 7,12-Dimethylbenz[A]Anthracene-3,4-Oxide => 7,12-Dimethylbenz[A]Anthracene-3,4-Diol  (peroxisome)
   Genes: EPHX2

150. Unspecific Monooxygenase (MAR04053), EC 1.14.14.1
   H+ + NADPH + O2 + Dibenzo[A,L]Pyrene => H2O + NADP+ + Dibenzo[A,L]Pyrene-11,12-Epoxide  (cytosol)

151. Microsomal Epoxide Hydrolase (MAR04057), EC 3.3.2.9
   H2O + Dibenzo[A,L]Pyrene-11,12-Epoxide => Dibenzo[A,L]Pyrene-11,12-Diol  (cytosol)
   Genes: EPHX2

152. Unspecific Monooxygenase (MAR04088), EC 1.14.14.1
   NADPH + O2 + Dibenzo[A,L]Pyrene-11,12-Diol => H+ + H2O + NADP+ + Dibenzo[A,L]Pyrene-11,12-Diol-13,14-Epoxide  (cytosol)

153. Unspecific Monooxygenase (MAR04055), EC 1.14.14.1
   H+ + NADPH + O2 + Dibenzo[A,L]Pyrene => H2O + NADP+ + Dibenzo[A,L]Pyrene-11,12-Epoxide  (endoplasmic reticulum)
   Genes: CYP3A43 or CYP2D6 or CYP3A5 or CYP2C18 or CYP2E1 or CYP2J2 or CYP19A1 or CYP1B1 or CYP2C9 or CYP2C8 or CYP1A1 or CYP1A2 or CYP4B1 or CYP3A4 or CYP3A7 or CYP2S1 or CYP4F11 or CYP4Z1 or CYP4F12 or CYP4X1 or CYP4F8 or CYP2B6 or CYP2F1 or CYP2A13 or CYP2A7 or CYP2A6

154. Microsomal Epoxide Hydrolase (MAR04074), EC 3.3.2.9
   H2O + Dibenzo[A,L]Pyrene-11,12-Epoxide => Dibenzo[A,L]Pyrene-11,12-Diol  (endoplasmic reticulum)
   Genes: EPHX1

155. Unspecific Monooxygenase (MAR04090), EC 1.14.14.1
   NADPH + O2 + Dibenzo[A,L]Pyrene-11,12-Diol => H+ + H2O + NADP+ + Dibenzo[A,L]Pyrene-11,12-Diol-13,14-Epoxide  (endoplasmic reticulum)
   Genes: CYP3A43 or CYP2D6 or CYP3A5 or CYP2C18 or CYP2E1 or CYP2J2 or CYP19A1 or CYP1B1 or CYP2C9 or CYP2C8 or CYP1A1 or CYP1A2 or CYP4B1 or CYP3A4 or CYP3A7 or CYP2S1 or CYP4F11 or CYP4Z1 or CYP4F12 or CYP4X1 or CYP4F8 or CYP2B6 or CYP2F1 or CYP2A13 or CYP2A7 or CYP2A6

156. Microsomal Epoxide Hydrolase (MAR04076), EC 3.3.2.9
   H2O + Dibenzo[A,L]Pyrene-11,12-Epoxide => Dibenzo[A,L]Pyrene-11,12-Diol  (peroxisome)
   Genes: EPHX2

Boundary reactions, extracellular, leaves the system: lovastatin-hydroxyacid form; pitavastatin-M13.